Drug metabolism - other enzymes in Gardnerella vaginalis
Subsystem of 2702.461 (emmamglass/bacterialvaginosis_interactions), a genome-scale metabolic model of Gardnerella vaginalis. It holds 6 reactions and 5 genes.
The model file names no subsystems; reactions are grouped by the subsystem or pathway that their identifiers have in BiGG, VMH, KEGG or MetaCyc, so a group may be only a fragment of its pathway.
Identifiers like gva:HMPREF0424_1133 are KEGG genes, often of other species, which seem to stand in for this genome's matching genes.

reaction | equation | compartment | EC | gene rule | PMID
6-Methylthiopurine 5'-Monophosphate Ribonucleotide:Diphosphate Phospho-D-Ribosyltransferase | 6-Methylmercaptopurine + PRPP ⇌ 6-Methylthioinosine-5'-monophosphate + PPi + H+ | cytosol | 2.4.2.8 | gva:HMPREF0424_1133 | -
6-Thioinosine 5'-Monophosphate:Diphosphate Phospho-D-Ribosyltransferase | Mercaptopurine + PRPP ⇌ 6-Thioinosine 5'-monophosphate + PPi + H+ | cytosol | 2.4.2.8 | gva:HMPREF0424_1133 | -
6-thioinosine 5'-monophosphate:NAD+ oxidoreductase | 6-Thioinosine 5'-monophosphate + H2O + NAD ⇌ 6-Thioxanthine 5'-monophosphate + NADH + H+ | cytosol | 1.1.1.205 | gva:HMPREF0424_0814 or gva:HMPREF0424_1082 | -
6-Thioxanthine 5'-Monophosphate:L-Glutamine Amido-Ligase (Amp-Forming) | H2O + ATP + L-Glutamine + 6-Thioxanthine 5'-monophosphate ⇌ 6-Thioguanosine monophosphate + PPi + AMP + L-Glutamate + 3 H+ | cytosol | 6.3.5.2 | gva:HMPREF0424_0626 | -
6-Thioguanosine Monophosphate:Diphosphate Phospho-D-Ribosyltransferase | Thioguanine + PRPP ⇌ 6-Thioguanosine monophosphate + PPi + H+ | cytosol | 2.4.2.8 | gva:HMPREF0424_1133 | -
5-fluorouridine:phosphate alpha-D-ribosyltransferase | 5-FU + Ribose 1-phosphate → 5-Fluorouridine + Phosphate | cytosol | 2.4.2.3 | atm:ANT_25940 | -

Genes: gva:HMPREF0424_0814, gva:HMPREF0424_1082, gva:HMPREF0424_1133, atm:ANT_25940, gva:HMPREF0424_0626